SRR9206407.asm1 (Gibbons-Lab/2021_microbiome_course_data): Alternate Carbon, Levulinate Metabolism
Organism: an organism or community that the file does not name
7 reactions and 2 genes.
The model file names no subsystems; reactions are grouped by the subsystem or pathway that their identifiers have in BiGG, VMH, KEGG or MetaCyc, so a group may be only a fragment of its pathway.

1. Levulinate CoA ligase
   4 Oxopentanoate + ATP + CoA => 4 Oxopentanoyl CoA + AMP + Diphosphate  (cytosol)
   Genes: k141_50_249

2. 4 Oxopentanoyl CoA 4 dehydrogenase (NAD)
   4 Oxopentanoyl CoA + H+ + NADH => 4 Hydroxypentanoyl CoA + NAD+  (cytosol)
   Genes: k141_27_2

3. 4 Hydroxypentanoyl CoA kinase
   4 Hydroxypentanoyl CoA + ATP => 4 Phosphooxypentanoyl CoA + ADP + H+  (cytosol)

4. 4 (Phosphooxy pentanoyl CoA mutase
   4 Phosphooxypentanoyl CoA => 3 Pentenoyl CoA + Phosphate  (cytosol)

5. 4 (Phosphooxy pentanoyl CoA mutase
   3 Pentenoyl CoA <=> 2 Pentenoyl CoA  (cytosol)

6. 4 (Phosphooxy pentanoyl CoA mutase
   2 Pentenoyl CoA + H2O => 3-Hydroxypentoyl-CoA  (cytosol)

7. 4 Oxopentanoyl CoA 4 dehydrogenase (NADP)
   4 Oxopentanoyl CoA + H+ + NADPH => 4 Hydroxypentanoyl CoA + NADP+  (cytosol)
   Genes: k141_27_2